504 (emmaatlls/git_repository_emma): Transport
Organism: an organism or community that the file does not name
132 reactions and 93 genes.
The model file names no subsystems; reactions are grouped by the subsystem or pathway that their identifiers have in BiGG, VMH, KEGG or MetaCyc, so a group may be only a fragment of its pathway.

reaction | equation | compartment | EC | gene rule | PMID
2PGLYCt6: 2 Phosphoglycolate transport inout via proton symport | 2-Phosphoglycolate [extracellular space] + H+ [extracellular space] <-> 2-Phosphoglycolate [cytosol] + H+ [cytosol] | several | - | - | -
ACGApts: N-Acetyl-D-glucosamine transport via PEP:Pyr PTS | N-Acetyl-D-glucosamine [extracellular space] + Phosphoenolpyruvate [cytosol] -> N-Acetyl-D-glucosamine 6-phosphate [cytosol] + Pyruvate [cytosol] | several | - | BJFLDI_03382 and BJFLDI_03383 | -
GALpts: Galactose transport via PTS | D-Galactose [extracellular space] + Phosphoenolpyruvate [cytosol] <-> D-Galactose 6-phosphate [cytosol] + Pyruvate [cytosol] | several | - | BJFLDI_03382 and BJFLDI_03383 | -
ALAabc: L-alanine transport via ABC system | L-Alanine [extracellular space] + ATP [cytosol] + H2O [cytosol] -> ADP [cytosol] + L-Alanine [cytosol] + H+ [cytosol] + Phosphate [cytosol] | several | - | BJFLDI_03638 or (BJFLDI_00069 and BJFLDI_01145 and BJFLDI_01146 and BJFLDI_01148) | -
ARBTpts: Arbutin transport via PEPPyr PTS | Arbutin [extracellular space] + Phosphoenolpyruvate [cytosol] -> Arbutin 6-phosphate [cytosol] + Pyruvate [cytosol] | several | - | BJFLDI_03383 or (BJFLDI_03382 and BJFLDI_03383) | -
ARBabc: L-arabinose transport via ABC system | L-Arabinose [extracellular space] + ATP [cytosol] + H2O [cytosol] -> ADP [cytosol] + L-Arabinose [cytosol] + H+ [cytosol] + Phosphate [cytosol] | several | 3.6.3.17 | BJFLDI_04123 | -
ARBt2r: L-arabinose transport via proton symport | L-Arabinose [extracellular space] + H+ [extracellular space] -> L-Arabinose [cytosol] + H+ [cytosol] | several | - | BJFLDI_04124 | -
ASCBpts: L-ascorbate transport via PEP:Pyr PTS | L-Ascorbate [extracellular space] + Phosphoenolpyruvate [cytosol] -> L-ascorbate-6-phosphate [cytosol] + Pyruvate [cytosol] | several | - | BJFLDI_03382 and BJFLDI_03383 | -
ASPabc: L-aspartate transport via ABC system | L-Aspartate [extracellular space] + ATP [cytosol] + H2O [cytosol] -> ADP [cytosol] + L-Aspartate [cytosol] + H+ [cytosol] + Phosphate [cytosol] | several | 3.6.3.21 | BJFLDI_03638 or (BJFLDI_02117 and BJFLDI_02120) | -
BUTSabc: Butanesulfonate transport via ABC system | ATP [cytosol] + Butanesulfonate [extracellular space] + H2O [cytosol] -> ADP [cytosol] + Butanesulfonate [cytosol] + H+ [cytosol] + Phosphate [cytosol] | several | - | BJFLDI_00093 and BJFLDI_00094 and BJFLDI_00433 | -
CA2abc1: Calcium efflux  via ABC system | ATP [cytosol] + Calcium [cytosol] + H2O [cytosol] -> ADP [cytosol] + Calcium [extracellular space] + H+ [cytosol] + Phosphate [cytosol] | several | 3.6.3.8 | BJFLDI_00239 | -
CCPpp: Cytochrome c peroxidase | 2 Ferrocytochrome c C42H53FeN8O6S2 [cytosol] + Hydrogen peroxide [periplasm] -> 2 Ferricytochrome c C42H52FeN8O6S2 [cytosol] + 2 H2O [periplasm] | several | - | BJFLDI_04864 | -
CD2t4: Cadminum transport out via antiport | Cadmium [cytosol] + H+ [extracellular space] + Potassium [extracellular space] -> Cadmium [extracellular space] + H+ [cytosol] + Potassium [cytosol] | several | - | BJFLDI_05850 | -
Kt1: Potassium transport via uniport (facilitated diffusion) | Potassium [extracellular space] <-> Potassium [cytosol] | several | - | BJFLDI_01454 | -
CHLabc: Choline transport via ABC system | ATP [cytosol] + Choline [extracellular space] + H2O [cytosol] -> ADP [cytosol] + Choline [cytosol] + H+ [cytosol] + Phosphate [cytosol] | several | - | BJFLDI_01746 or BJFLDI_02902 | -
CHSTEROLt_1: MNXR1163 | ATP [cytosol] + Chsterol c [extracellular space] + H2O [cytosol] -> ADP [cytosol] + Chsterol c [cytosol] + H+ [cytosol] + Phosphate [cytosol] | several | - | BJFLDI_02195 | -
CRO4t3: Chromate transport out via proton antiport | Chromate [cytosol] + H+ [extracellular space] -> Chromate [extracellular space] + H+ [cytosol] | several | - | BJFLDI_01209 | -
CYSabc: L-cysteine transport via ABC system | ATP [cytosol] + L-Cysteine [extracellular space] + H2O [cytosol] -> ADP [cytosol] + L-Cysteine [cytosol] + H+ [cytosol] + Phosphate [cytosol] | several | 3.6.3.21 | BJFLDI_03638 or BJFLDI_05654 | -
Clt: Major Facilitator(MFS) TCDB:2.A.1.14.6 | Chloride [extracellular space] <-> Chloride [cytosol] | several | - | BJFLDI_01595 | -
Cut1: Copper export via ATPase | ATP [cytosol] + Copper [cytosol] + H2O [cytosol] -> ADP [cytosol] + Copper [extracellular space] + H+ [cytosol] + Phosphate [cytosol] | several | 3.6.3.4 | BJFLDI_00829 or BJFLDI_02460 | -
DEXTRINt2: Dextrin transport in via proton symport | Dextrin [extracellular space] + H+ [extracellular space] -> Dextrin [cytosol] + H+ [cytosol] | several | - | - | -
DIPEPabc1: Dipeptide transport via ABC system  ala asp | Ala L asp L [extracellular space] + ATP [cytosol] + H2O [cytosol] -> ADP [cytosol] + Ala L asp L [cytosol] + H+ [cytosol] + Phosphate [cytosol] | several | - | BJFLDI_03856 | -
DIPEPabc10: Dipeptide transport via ABC system  gly glu | ATP [cytosol] + Gly glu L [extracellular space] + H2O [cytosol] -> ADP [cytosol] + Gly glu L [cytosol] + H+ [cytosol] + Phosphate [cytosol] | several | - | BJFLDI_03856 | -
DIPEPabc12: Dipeptide transport via ABC system  met ala | ATP [cytosol] + H2O [cytosol] + Met L ala L C8H16N2O3S [extracellular space] -> ADP [cytosol] + H+ [cytosol] + Met L ala L C8H16N2O3S [cytosol] + Phosphate [cytosol] | several | - | BJFLDI_03856 | -
DIPEPabc13: Dipeptide transport via ABC system  gly asp | ATP [cytosol] + Gly asp L [extracellular space] + H2O [cytosol] -> ADP [cytosol] + Gly asp L [cytosol] + H+ [cytosol] + Phosphate [cytosol] | several | - | BJFLDI_03856 | -
DIPEPabc14: Dipeptide transport via ABC system  gly pro L | ATP [cytosol] + Gly pro L C7H12N2O3 [extracellular space] + H2O [cytosol] -> ADP [cytosol] + Gly pro L C7H12N2O3 [cytosol] + H+ [cytosol] + Phosphate [cytosol] | several | - | BJFLDI_03856 | -
DIPEPabc15: Dipeptide transport via ABC system  cgly | ATP [cytosol] + Cys Gly [extracellular space] + H2O [cytosol] -> ADP [cytosol] + Cys Gly [cytosol] + H+ [cytosol] + Phosphate [cytosol] | several | - | BJFLDI_03856 | -
DIPEPabc3: Dipeptide transport via ABC system  ala glu | Ala L glu L [extracellular space] + ATP [cytosol] + H2O [cytosol] -> ADP [cytosol] + Ala L glu L [cytosol] + H+ [cytosol] + Phosphate [cytosol] | several | - | BJFLDI_03856 | -
DIPEPabc8: Dipeptide transport via ABC system  gly asn | ATP [cytosol] + Gly asn L [extracellular space] + H2O [cytosol] -> ADP [cytosol] + Gly asn L [cytosol] + H+ [cytosol] + Phosphate [cytosol] | several | - | BJFLDI_03856 | -
ETHSabc: Ethanesulfonate transport via ABC system | ATP [cytosol] + Ethanesulfonate [extracellular space] + H2O [cytosol] -> ADP [cytosol] + Ethanesulfonate [cytosol] + H+ [cytosol] + Phosphate [cytosol] | several | - | BJFLDI_00093 and BJFLDI_00094 and BJFLDI_00433 | -
FE2abc: Iron (II) transport via ABC system | ATP [cytosol] + Fe2+ [extracellular space] + H2O [cytosol] -> ADP [cytosol] + Fe2+ [cytosol] + H+ [cytosol] + Phosphate [cytosol] | several | - | BJFLDI_00720 or BJFLDI_02043 or BJFLDI_02622 or BJFLDI_03037 | -
FE3abc: Iron (III) transport via ABC system | ATP [cytosol] + Iron (Fe3+) [extracellular space] + H2O [cytosol] -> ADP [cytosol] + Iron (Fe3+) [cytosol] + H+ [cytosol] + Phosphate [cytosol] | several | 3.6.3.30 | BJFLDI_00805 | -
FEDCabc: Iron  III  dicitrate transport via ABC system | ATP [cytosol] + 2 Citrate [extracellular space] + Iron (Fe3+) [extracellular space] + H2O [cytosol] -> ADP [cytosol] + 2 Citrate [cytosol] + Iron (Fe3+) [cytosol] + H+ [cytosol] + Phosphate [cytosol] | several | - | BJFLDI_01194 or BJFLDI_04442 | -
FORt2: Formate transport in via proton symport | Formate [extracellular space] + H+ [extracellular space] -> Formate [cytosol] + H+ [cytosol] | several | - | BJFLDI_00237 | -
FRUpts: D-fructose transport via PEP:Pyr PTS | D-Fructose [extracellular space] + Phosphoenolpyruvate [cytosol] -> D-Fructose 1-phosphate [cytosol] + Pyruvate [cytosol] | several | - | BJFLDI_03062 or BJFLDI_03381 or (BJFLDI_03382 and BJFLDI_03383) | -
GALCTNt2r: D-galactonate transport via proton symport, reversible | D-Galactonate [extracellular space] + H+ [extracellular space] -> D-Galactonate [cytosol] + H+ [cytosol] | several | - | - | -
GALCTRt2: Galactarate transport in via proton symport | D Galactarate [extracellular space] + H+ [extracellular space] -> D Galactarate [cytosol] + H+ [cytosol] | several | - | - | -
GALTpts: Galactitol transport via PEP:Pyr PTS | Galactitol [extracellular space] + Phosphoenolpyruvate [cytosol] -> Galactitol 1-phosphate [cytosol] + Pyruvate [cytosol] | several | - | BJFLDI_03382 and BJFLDI_03383 | -
GALURt2r: D-galacturonate transport via proton symport, reversible | D-Galacturonate [extracellular space] + H+ [extracellular space] -> D-Galacturonate [cytosol] + H+ [cytosol] | several | - | BJFLDI_01717 or BJFLDI_05756 | -
GALabc: D-galactose transport via ABC system | ATP [cytosol] + D-Galactose [extracellular space] + H2O [cytosol] -> ADP [cytosol] + D-Galactose [cytosol] + H+ [cytosol] + Phosphate [cytosol] | several | 3.6.3.17 | BJFLDI_04125 | -
GALt2: D galactose transport in via proton symport | D-Galactose [extracellular space] + H+ [extracellular space] -> D-Galactose [cytosol] + H+ [cytosol] | several | - | BJFLDI_04351 | -
GAMpts: D-glucosamine transport via PEP:Pyr PTS | D-Glucosamine [extracellular space] + Phosphoenolpyruvate [cytosol] -> D-Glucosamine 6-phosphate [cytosol] + Pyruvate [cytosol] | several | - | BJFLDI_03382 and BJFLDI_03383 | -
GLCURt2r: D-glucuronate transport via proton symport, reversible | D-Glucuronate [extracellular space] + H+ [extracellular space] -> D-Glucuronate [cytosol] + H+ [cytosol] | several | - | BJFLDI_01717 or BJFLDI_05756 | -
GLCabc: D-glucose transport via ABC system | ATP [cytosol] + D-Glucose [extracellular space] + H2O [cytosol] -> ADP [cytosol] + D-Glucose [cytosol] + H+ [cytosol] + Phosphate [cytosol] | several | 3.6.3.17 | BJFLDI_04124 or BJFLDI_04125 or BJFLDI_04347 or (BJFLDI_04123 and BJFLDI_04124) | -
GLCpts: D-glucose transport via PEP:Pyr PTS | D-Glucose [extracellular space] + Phosphoenolpyruvate [cytosol] -> D-Glucose 6-phosphate [cytosol] + Pyruvate [cytosol] | several | - | BJFLDI_03382 and BJFLDI_03383 | -
GLNabc: L-glutamine transport via ABC system | ATP [cytosol] + L-Glutamine [extracellular space] + H2O [cytosol] -> ADP [cytosol] + L-Glutamine [cytosol] + H+ [cytosol] + Phosphate [cytosol] | several | 3.6.3.21 | BJFLDI_03638 | -
GLUCAN2abc: Glucan transport via ATP transporter | ATP [cytosol] + Beta-1,3/1,4-glucan (Barley, n=6, Glc beta1->3,4 Glc) [extracellular space] + H2O [cytosol] -> ADP [cytosol] + Beta-1,3/1,4-glucan (Barley, n=6, Glc beta1->3,4 Glc) [cytosol] + H+ [cytosol] + Phosphate [cytosol] | several | - | - | -
GLUCANabc: Glucan transport via ATP transporter | ATP [cytosol] + Beta-1,3/1,4-glucan (Barley, n=4, Glc beta1->3,4 Glc) [extracellular space] + H2O [cytosol] -> ADP [cytosol] + Beta-1,3/1,4-glucan (Barley, n=4, Glc beta1->3,4 Glc) [cytosol] + H+ [cytosol] + Phosphate [cytosol] | several | - | - | -
GLUabc: L-glutamate transport via ABC system | ATP [cytosol] + L-Glutamate [extracellular space] + H2O [cytosol] -> ADP [cytosol] + L-Glutamate [cytosol] + H+ [cytosol] + Phosphate [cytosol] | several | 3.6.3.21 | BJFLDI_03638 or BJFLDI_04382 or (BJFLDI_02117 and BJFLDI_02120) | -
GLUt4: Na+/glutamate symport | L-Glutamate [extracellular space] + Sodium [extracellular space] -> L-Glutamate [cytosol] + Sodium [cytosol] | several | - | BJFLDI_01794 or BJFLDI_04417 | -
GLYBabc: Glycine betaine transport via ABC system | ATP [cytosol] + Glycine betaine [extracellular space] + H2O [cytosol] -> ADP [cytosol] + Glycine betaine [cytosol] + H+ [cytosol] + Phosphate [cytosol] | several | - | BJFLDI_01746 | -
GLYC3Pabc: Sn-Glycerol 3-phosphate transport via ABC system | ATP [cytosol] + Glycerol 3-phosphate [extracellular space] + H2O [cytosol] -> ADP [cytosol] + Glycerol 3-phosphate [cytosol] + H+ [cytosol] + Phosphate [cytosol] | several | 3.6.3.20 | BJFLDI_04123 or BJFLDI_04124 | -
GLYabcpp: Glycine transport via ABC system | ATP [cytosol] + Glycine [periplasm] + H2O [cytosol] -> ADP [cytosol] + Glycine [cytosol] + H+ [cytosol] + Phosphate [cytosol] | several | - | BJFLDI_02534 | -
H2St1: H2s transport (diffusion) | Hydrogen sulfide [cytosol] <-> Hydrogen sulfide [extracellular space] | several | - | none (spontaneous) | -
HEMEti: Heme transport via ABC system | ATP [cytosol] + H2O [cytosol] + Protoheme [extracellular space] -> ADP [cytosol] + H+ [cytosol] + Protoheme [cytosol] + Phosphate [cytosol] | several | 3.6.3.41 | BJFLDI_03105 | -
HEXSabc: Hexanesulfonate transport via ABC system | ATP [cytosol] + H2O [cytosol] + Hexanesulfonate [extracellular space] -> ADP [cytosol] + H+ [cytosol] + Hexanesulfonate [cytosol] + Phosphate [cytosol] | several | - | BJFLDI_00093 and BJFLDI_00094 and BJFLDI_00433 | -
HISabc: L-histidine transport via ABC system | ATP [cytosol] + H2O [cytosol] + L-Histidine [extracellular space] -> ADP [cytosol] + H+ [cytosol] + L-Histidine [cytosol] + Phosphate [cytosol] | several | 3.6.3.21 | BJFLDI_03638 | -
ILEabc: L-isoleucine transport via ABC system | ATP [cytosol] + H2O [cytosol] + L-Isoleucine [extracellular space] -> ADP [cytosol] + H+ [cytosol] + L-Isoleucine [cytosol] + Phosphate [cytosol] | several | - | BJFLDI_03638 or (BJFLDI_00069 and BJFLDI_01145 and BJFLDI_01146 and BJFLDI_01148) | -
INSTabc: Inositol transport in via ABC transport | ATP [cytosol] + H2O [cytosol] + Myo-Inositol [extracellular space] -> ADP [cytosol] + H+ [cytosol] + Myo-Inositol [cytosol] + Phosphate [cytosol] | several | - | BJFLDI_00805 | -
INSTt2: Inositol transport in via proton symport | H+ [extracellular space] + Myo-Inositol [extracellular space] -> H+ [cytosol] + Myo-Inositol [cytosol] | several | - | BJFLDI_01984 | -
ISTNTabc: Isethionate transport via ABC system | ATP [cytosol] + H2O [cytosol] + Isethionate [extracellular space] -> ADP [cytosol] + H+ [cytosol] + Isethionate [cytosol] + Phosphate [cytosol] | several | - | BJFLDI_00093 and BJFLDI_00094 and BJFLDI_00433 | -
LCTSabc: Lactose transport via ABC system (import) | ATP [cytosol] + H2O [cytosol] + Lactose [extracellular space] -> ADP [cytosol] + H+ [cytosol] + Lactose [cytosol] + Phosphate [cytosol] | several | - | BJFLDI_04124 | -
LCYSTabc: Cysteate transport via ABC system | L-Cysteate [extracellular space] + ATP [cytosol] + H2O [cytosol] -> L-Cysteate [cytosol] + ADP [cytosol] + H+ [cytosol] + Phosphate [cytosol] | several | - | BJFLDI_00093 and BJFLDI_00094 and BJFLDI_00433 | -
LEUabc: L-leucine transport via ABC system | ATP [cytosol] + H2O [cytosol] + L-Leucine [extracellular space] -> ADP [cytosol] + H+ [cytosol] + L-Leucine [cytosol] + Phosphate [cytosol] | several | - | BJFLDI_03638 or (BJFLDI_00069 and BJFLDI_01145 and BJFLDI_01146 and BJFLDI_01148) | -
LMN2abc: Laminoribiose transport via ABC-transporter | ATP [cytosol] + H2O [cytosol] + Laminaribiose [extracellular space] -> ADP [cytosol] + H+ [cytosol] + Laminaribiose [cytosol] + Phosphate [cytosol] | several | - | BJFLDI_04125 | -
LYSt3r: L lysine transport out via proton antiport reversible | H+ [extracellular space] + L-Lysine [cytosol] -> H+ [cytosol] + L-Lysine [extracellular space] | several | - | BJFLDI_00074 or BJFLDI_04793 | -
MALTHPabc | ATP [cytosol] + H2O [cytosol] + Maltoheptaose [extracellular space] -> ADP [cytosol] + H+ [cytosol] + Maltoheptaose [cytosol] + Phosphate [cytosol] | several | - | BJFLDI_04347 | -
MALTTRabc: Maltotriose transport via ABC system | ATP [cytosol] + H2O [cytosol] + Maltotriose [extracellular space] -> ADP [cytosol] + H+ [cytosol] + Maltotriose [cytosol] + Phosphate [cytosol] | several | 3.6.3 | BJFLDI_04125 | -
MALTabc: Maltose transport via ABC system | ATP [cytosol] + H2O [cytosol] + Maltose [extracellular space] -> ADP [cytosol] + H+ [cytosol] + Maltose [cytosol] + Phosphate [cytosol] | several | 3.6.3.19 | BJFLDI_04124 or BJFLDI_04125 or BJFLDI_04347 or (BJFLDI_04123 and BJFLDI_04124) | -
MALTpts: Maltose transport via PEP:Pyr PTS | Maltose [extracellular space] + Phosphoenolpyruvate [cytosol] -> Maltose 6'-phosphate [cytosol] + Pyruvate [cytosol] | several | - | BJFLDI_03382 and BJFLDI_03383 | -
MANTTRabc: Mannotetraose transport via ABC transporter | ATP [cytosol] + H2O [cytosol] + Mannotetraose [extracellular space] -> ADP [cytosol] + H+ [cytosol] + Mannotetraose [cytosol] + Phosphate [cytosol] | several | - | - | -
MANpts: D-mannose transport via PEP:Pyr PTS | D-Mannose [extracellular space] + Phosphoenolpyruvate [cytosol] -> D-Mannose 6-phosphate [cytosol] + Pyruvate [cytosol] | several | - | BJFLDI_03381 or (BJFLDI_03382 and BJFLDI_03383) | -
MELIBabc: Melibiose transport via ABC system (import) | ATP [cytosol] + H2O [cytosol] + Melibiose [extracellular space] -> ADP [cytosol] + H+ [cytosol] + Melibiose [cytosol] + Phosphate [cytosol] | several | - | BJFLDI_04125 | -
METDabc: D-methionine transport via ABC system | ATP [cytosol] + H2O [cytosol] + D-Methionine [extracellular space] -> ADP [cytosol] + H+ [cytosol] + D-Methionine [cytosol] + Phosphate [cytosol] | several | - | BJFLDI_00087 or BJFLDI_03638 or (BJFLDI_00089 and BJFLDI_02194) | -
METSRabc: L methionine R oxide transport via ABC system | ATP [cytosol] + H2O [cytosol] + L methionine R oxide [extracellular space] -> ADP [cytosol] + H+ [cytosol] + L methionine R oxide [cytosol] + Phosphate [cytosol] | several | - | BJFLDI_00087 | -
METSabc: L methionine S oxide transport via ABC system | ATP [cytosol] + H2O [cytosol] + L Methionine S oxide [extracellular space] -> ADP [cytosol] + H+ [cytosol] + L Methionine S oxide [cytosol] + Phosphate [cytosol] | several | - | BJFLDI_00087 | -
METabc: L-methionine transport via ABC system | ATP [cytosol] + H2O [cytosol] + L-Methionine [extracellular space] -> ADP [cytosol] + H+ [cytosol] + L-Methionine [cytosol] + Phosphate [cytosol] | several | - | BJFLDI_00087 or BJFLDI_03638 | -
MGt5: Magnesium transport in/out via permease (no H+) | Magnesium [cytosol] <-> Magnesium [extracellular space] | several | - | BJFLDI_02588 or BJFLDI_02611 | -
MNLpts: Mannitol transport via PEP:Pyr PTS | D-Mannitol [extracellular space] + Phosphoenolpyruvate [cytosol] -> D-Mannitol 1-phosphate [cytosol] + Pyruvate [cytosol] | several | - | BJFLDI_03382 and BJFLDI_03383 | -
MNabc: Manganese transport via ABC system | ATP [cytosol] + H2O [cytosol] + Manganese [extracellular space] -> ADP [cytosol] + H+ [cytosol] + Manganese [cytosol] + Phosphate [cytosol] | several | 3.6.3.35 | BJFLDI_02276 | -
MNt2: Manganese transport in via proton symport | H+ [extracellular space] + Manganese [extracellular space] -> H+ [cytosol] + Manganese [cytosol] | several | - | BJFLDI_01387 | -
MSO3abc: Methanesulfonate transport via ABC system | ATP [cytosol] + H2O [cytosol] + Methanesulfonate [extracellular space] -> ADP [cytosol] + H+ [cytosol] + Methanesulfonate [cytosol] + Phosphate [cytosol] | several | - | BJFLDI_00093 and BJFLDI_00094 and BJFLDI_00433 | -
OCDCAt2pp: Octadecanoate transport via proton symport | H+ [periplasm] + Octadecanoate (n-C18:0) [periplasm] -> H+ [cytosol] + Octadecanoate (n-C18:0) [cytosol] | several | - | BJFLDI_02362 | -
OCDCEAt2pp: Octadecenoate transport via proton symport | H+ [periplasm] + Octadecenoate (n-C18:1) [periplasm] -> H+ [cytosol] + Octadecenoate (n-C18:1) [cytosol] | several | - | BJFLDI_02362 | -
PHEt2r: L phenylalanine reversible transport via proton symport | H+ [extracellular space] + L-Phenylalanine [extracellular space] -> H+ [cytosol] + L-Phenylalanine [cytosol] | several | - | BJFLDI_00172 | -
PIabc: Phosphate transport via ABC system | ATP [cytosol] + H2O [cytosol] + Phosphate [extracellular space] -> ADP [cytosol] + H+ [cytosol] + 2 Phosphate [cytosol] | several | 3.6.3.27 | BJFLDI_05345 | -
PIt7: Phosphate transport in/out via three Na+ symporter | 3 Sodium [extracellular space] + Phosphate [extracellular space] -> 3 Sodium [cytosol] + Phosphate [cytosol] | several | - | BJFLDI_01704 | -
PROHISGLUtr: Tripeptide Opp3 transport | ATP [cytosol] + H2O [cytosol] + Proline-histidine-glutamine tripeptide [extracellular space] -> ADP [cytosol] + H+ [cytosol] + Phosphate [cytosol] + Proline-histidine-glutamine tripeptide [cytosol] | several | - | BJFLDI_03856 | -
PROabc: L-proline transport via ABC system | ATP [cytosol] + H2O [cytosol] + L-Proline [extracellular space] -> ADP [cytosol] + H+ [cytosol] + Phosphate [cytosol] + L-Proline [cytosol] | several | - | BJFLDI_01746 or BJFLDI_03638 | -
PTRCabc: Putrescine transport via ABC system | ATP [cytosol] + H2O [cytosol] + Putrescine [extracellular space] -> ADP [cytosol] + H+ [cytosol] + Phosphate [cytosol] + Putrescine [cytosol] | several | 3.6.3.31 | BJFLDI_00805 or BJFLDI_04382 | -
AGMPTRCtpp: Agmatine/putrescine antiporter (periplasm) | Agmatine [periplasm] + Putrescine [cytosol] <-> Agmatine [cytosol] + Putrescine [periplasm] | several | - | - | -
RNAMtpp: Nicotinamide riboside transport | N Ribosylnicotinamide [periplasm] -> N Ribosylnicotinamide [cytosol] | several | - | BJFLDI_03138 | -
SERGLUGLNtr: Tripeptide transport | ATP [cytosol] + H2O [cytosol] + Serine-glutamine-glycine tripeptide [extracellular space] -> ADP [cytosol] + H+ [cytosol] + Phosphate [cytosol] + Serine-glutamine-glycine tripeptide [cytosol] | several | - | BJFLDI_03856 | -
SERabcpp: L-serine transport via ABC system (periplasm) | ATP [cytosol] + H2O [cytosol] + L-Serine [periplasm] -> ADP [cytosol] + H+ [cytosol] + Phosphate [cytosol] + L-Serine [cytosol] | several | - | BJFLDI_02534 | -
SKMt2 | H+ [extracellular space] + Shikimate [extracellular space] -> H+ [cytosol] + Shikimate [cytosol] | several | - | BJFLDI_05524 | -
SMIA2abc: Siderophore Mediated Iron Acquisition: Staphyloferrin B transport via ABC | ATP [cytosol] + H2O [cytosol] + Iron bound extracellular staphyloferrin A [extracellular space] -> ADP [cytosol] + Fe2+ [cytosol] + H+ [cytosol] + Phosphate [cytosol] + Staphyloferrin A [cytosol] | several | - | - | -
STFRNAt | Staphyloferrin A [cytosol] -> Staphyloferrin A [extracellular space] | several | - | BJFLDI_04041 | -
SPMDabc: Spermidine transport via ABC system | ATP [cytosol] + H2O [cytosol] + Spermidine [extracellular space] -> ADP [cytosol] + H+ [cytosol] + Phosphate [cytosol] + Spermidine [cytosol] | several | 3.6.3.31 | BJFLDI_00805 | -
SUCpts: Sucrose transport via PEP:Pyr PTS | Phosphoenolpyruvate [cytosol] + Sucrose [extracellular space] -> Pyruvate [cytosol] + Sucrose 6-phosphate [cytosol] | several | - | BJFLDI_03382 and BJFLDI_03383 | -
SULAabc: Sulfoacetate transport via ABC system | ATP [cytosol] + H2O [cytosol] + Sulfoacetate [extracellular space] -> ADP [cytosol] + H+ [cytosol] + Phosphate [cytosol] + Sulfoacetate [cytosol] | several | - | BJFLDI_00093 and BJFLDI_00094 and BJFLDI_00433 | -
SULabc: Sulfate transport via ABC system | ATP [cytosol] + H2O [cytosol] + Sulfate [extracellular space] -> ADP [cytosol] + H+ [cytosol] + Phosphate [cytosol] + Sulfate [cytosol] | several | 3.6.3.25 | BJFLDI_00805 or BJFLDI_04586 or (BJFLDI_00114 and BJFLDI_05032) or (BJFLDI_04583 and BJFLDI_04586) or (BJFLDI_04584 and BJFLDI_04586) or (BJFLDI_04585 and BJFLDI_04586) or (BJFLDI_04583 and BJFLDI_04584 and BJFLDI_04586) or (BJFLDI_04583 and BJFLDI_04585 and BJFLDI_04586) or (BJFLDI_04584 and BJFLDI_04585 and BJFLDI_04586) or (BJFLDI_00041 and BJFLDI_01127 and BJFLDI_01128 and BJFLDI_01129) or (BJFLDI_04583 and BJFLDI_04584 and BJFLDI_04585 and BJFLDI_04586) | -
St: Sulfur diffusion | Sulfur [extracellular space] <-> Sulfur [cytosol] | several | - | none (spontaneous) | -
TAURabc: Taurine transport via ABC system | ATP [cytosol] + H2O [cytosol] + Taurine [extracellular space] -> ADP [cytosol] + H+ [cytosol] + Phosphate [cytosol] + Taurine [cytosol] | several | 3.6.3.36 | BJFLDI_00433 or BJFLDI_01236 or (BJFLDI_00082 and BJFLDI_00092) or (BJFLDI_00093 and BJFLDI_00094 and BJFLDI_00433) | -
TREabc: Trehalose  transport via ABC system | ATP [cytosol] + H2O [cytosol] + Trehalose [extracellular space] -> ADP [cytosol] + H+ [cytosol] + Phosphate [cytosol] + Trehalose [cytosol] | several | - | BJFLDI_04347 | -
TREpts: Trehalose transport via PEP:Pyr PTS | Phosphoenolpyruvate [cytosol] + Trehalose [extracellular space] -> Pyruvate [cytosol] + Alpha,alpha'-Trehalose 6-phosphate [cytosol] | several | 2.7.1.69 | BJFLDI_03382 and BJFLDI_03383 | -
TRPt2r: L tryptophan reversible transport via proton symport | H+ [extracellular space] + L-Tryptophan [extracellular space] -> H+ [cytosol] + L-Tryptophan [cytosol] | several | - | BJFLDI_00172 | -
TSULabc: Thiosulfate transport via ABC system | ATP [cytosol] + H2O [cytosol] + Thiosulfate [extracellular space] -> ADP [cytosol] + H+ [cytosol] + Phosphate [cytosol] + Thiosulfate [cytosol] | several | 3.6.3.25 | BJFLDI_04586 or (BJFLDI_00114 and BJFLDI_05032) or (BJFLDI_04583 and BJFLDI_04586) or (BJFLDI_04584 and BJFLDI_04586) or (BJFLDI_04585 and BJFLDI_04586) or (BJFLDI_04583 and BJFLDI_04584 and BJFLDI_04586) or (BJFLDI_04583 and BJFLDI_04585 and BJFLDI_04586) or (BJFLDI_04584 and BJFLDI_04585 and BJFLDI_04586) or (BJFLDI_04583 and BJFLDI_04584 and BJFLDI_04585 and BJFLDI_04586) | -
TYRt2r: L tyrosine reversible transport via proton symport | H+ [extracellular space] + L-Tyrosine [extracellular space] -> H+ [cytosol] + L-Tyrosine [cytosol] | several | - | BJFLDI_00172 | -
URAt2: Uracil transport in via proton symport | H+ [extracellular space] + Uracil [extracellular space] -> H+ [cytosol] + Uracil [cytosol] | several | - | BJFLDI_03734 | -
VALabc: L-valine transport via ABC system | ATP [cytosol] + H2O [cytosol] + L-Valine [extracellular space] -> ADP [cytosol] + H+ [cytosol] + Phosphate [cytosol] + L-Valine [cytosol] | several | - | BJFLDI_03638 or (BJFLDI_00069 and BJFLDI_01145 and BJFLDI_01146 and BJFLDI_01148) | -
XANt2: Xanthine transport in via proton symport | H+ [extracellular space] + Xanthine [extracellular space] -> H+ [cytosol] + Xanthine [cytosol] | several | - | BJFLDI_05883 | -
XYL3abc: Xylotriose ABC transport | ATP [cytosol] + H2O [cytosol] + Xylotriose [extracellular space] -> ADP [cytosol] + H+ [cytosol] + Phosphate [cytosol] + Xylotriose [cytosol] | several | - | - | -
XYLANabc: Oligo-xylan ABC transport | ATP [cytosol] + H2O [cytosol] + Xylan (4 backbone units, 1 glcur side chain) [extracellular space] -> ADP [cytosol] + H+ [cytosol] + Phosphate [cytosol] + Xylan (4 backbone units, 1 glcur side chain) [cytosol] | several | - | BJFLDI_03856 | -
XYLBabc: Xylobiose ABC transport | ATP [cytosol] + H2O [cytosol] + Xylobiose [extracellular space] -> ADP [cytosol] + H+ [cytosol] + Phosphate [cytosol] + Xylobiose [cytosol] | several | - | - | -
XYLabc: D-xylose transport via ABC system | ATP [cytosol] + H2O [cytosol] + D-Xylose [extracellular space] -> ADP [cytosol] + H+ [cytosol] + Phosphate [cytosol] + D-Xylose [cytosol] | several | - | BJFLDI_03701 or BJFLDI_03856 | -
XYLt2: D-xylose transport in via proton symport | H+ [extracellular space] + D-Xylose [extracellular space] -> H+ [cytosol] + D-Xylose [cytosol] | several | - | BJFLDI_01984 or BJFLDI_04124 | -
ACTNabc: Acetoin transport via ABC system | R Acetoin [extracellular space] + ATP [cytosol] + H2O [cytosol] -> R Acetoin [cytosol] + ADP [cytosol] + H+ [cytosol] + Phosphate [cytosol] | several | - | BJFLDI_05740 or (BJFLDI_04845 and BJFLDI_05219 and BJFLDI_05367) | -
ACTNabc1: Acetoin efflux  via ABC system | R Acetoin [cytosol] + ATP [cytosol] + H2O [cytosol] -> R Acetoin [extracellular space] + ADP [cytosol] + H+ [cytosol] + Phosphate [cytosol] | several | - | BJFLDI_04845 and BJFLDI_05219 and BJFLDI_05367 | -
COBALTt5: Cobalt (Co+2) transport via diffusion (extracellular to cytoplasm) | Co2+ [cytosol] <-> Co2+ [extracellular space] | several | - | BJFLDI_02588 | -
COabc: Cobalt transport via ABC system | ATP [cytosol] + Co2+ [extracellular space] + H2O [cytosol] -> ADP [cytosol] + Co2+ [cytosol] + H+ [cytosol] + Phosphate [cytosol] | several | - | BJFLDI_02497 or BJFLDI_02622 or (BJFLDI_02494 and BJFLDI_02495) or (BJFLDI_02496 and BJFLDI_02497) | -
MOBDabc: Molybdate transport via ABC system | ATP [cytosol] + H2O [cytosol] + Molybdate [extracellular space] -> ADP [cytosol] + H+ [cytosol] + Molybdate [cytosol] + Phosphate [cytosol] | several | 3.6.3.29 | BJFLDI_04584 or BJFLDI_04585 or BJFLDI_04586 or (BJFLDI_04583 and BJFLDI_04586) or (BJFLDI_04584 and BJFLDI_04585) or (BJFLDI_04584 and BJFLDI_04586) or (BJFLDI_04585 and BJFLDI_04586) or (BJFLDI_04583 and BJFLDI_04584 and BJFLDI_04586) or (BJFLDI_04583 and BJFLDI_04585 and BJFLDI_04586) or (BJFLDI_04584 and BJFLDI_04585 and BJFLDI_04586) or (BJFLDI_04583 and BJFLDI_04584 and BJFLDI_04585 and BJFLDI_04586) | -
MOBDabc_rev: T06232b | ATP [cytosol] + H2O [cytosol] + Molybdate [cytosol] -> ADP [cytosol] + H+ [cytosol] + Molybdate [extracellular space] + Phosphate [cytosol] | several | 3.6.3.29 | BJFLDI_04585 | -
RIBabc: D-ribose transport via ABC system | ATP [cytosol] + H2O [cytosol] + D-Ribose [extracellular space] -> ADP [cytosol] + H+ [cytosol] + Phosphate [cytosol] + D-Ribose [cytosol] | several | 3.6.3.17 | BJFLDI_03701 or BJFLDI_04124 or BJFLDI_04347 or (BJFLDI_03700 and BJFLDI_03701) or (BJFLDI_03701 and BJFLDI_03762) or (BJFLDI_03701 and BJFLDI_04348) or (BJFLDI_04123 and BJFLDI_04124) or (BJFLDI_03700 and BJFLDI_03701 and BJFLDI_04509) | -
RIBabc1: D ribose transport out via ABC system | ATP [cytosol] + H2O [cytosol] + D-Ribose [cytosol] -> ADP [cytosol] + H+ [cytosol] + Phosphate [cytosol] + D-Ribose [extracellular space] | several | - | BJFLDI_03701 and BJFLDI_04348 | -
ZN2t4: Zinc transport out via antiport | H+ [extracellular space] + Potassium [extracellular space] + Zinc [cytosol] -> H+ [cytosol] + Potassium [cytosol] + Zinc [extracellular space] | several | - | BJFLDI_05850 | -
ZNabc: Zinc transport via ABC system | ATP [cytosol] + H2O [cytosol] + Zinc [extracellular space] -> ADP [cytosol] + H+ [cytosol] + Phosphate [cytosol] + Zinc [cytosol] | several | 3.6.3.5 | BJFLDI_04242 | -
Boundary reactions, extracellular space, both ways: 4-Hydroxy-benzyl alcohol; 3-[(3aS,4S,5R,7aS)-5-hydroxy-7a-methyl-1-oxo-octahydro-1H-indene-4-carboxylate.
Boundary reactions, cytosol, both ways: Arsenite.
Boundary reactions, extracellular space, leaves the system: Pimelate; N Ribosylnicotinamide; Folate.